Pentose and glucuronate interconversions in Saccharomyces cerevisiae S288C
Subsystem of Model Exported from COBRA Toolbox (hongzhonglu/yeast_GEM_multi_omics_analysis), a genome-scale metabolic model of Saccharomyces cerevisiae S288C. It holds 5 reactions and 1 gene.

1. arabinose reductase (r_0205)
   H+ + L-arabinose + NADPH => L-arabinitol + NADP(+)  (cytoplasm)
   Genes: GRE3 [YHR104W]

2. L-arabinitol:NAD+ 4-oxidoreductase (L-xylulose-forming) (r_4489)
   L-arabinitol + NAD => H+ + NADH + L-xylulose  (cytoplasm)

3. Xylitol:NADP+ 4-oxidoreductase (L-xylulose-forming) (r_4490)
   H+ + NADPH + L-xylulose <=> NADP(+) + xylitol  (cytoplasm)

4. xylose reductase (r_1093)
   D-xylose + H+ + NADPH => NADP(+) + xylitol  (cytoplasm)
   Genes: GRE3 [YHR104W]

5. D-arabinitol:NAT 4-oxidoreductase (r_4492)
   NAD + D-arabinitol => D-xylulose + H+ + NADH  (cytoplasm)